A KEGG organism pathway
Organism: Dehalococcoides mccartyi BTF08 (Prokaryotes > Bacteria > Chloroflexota > Dehalococcoides)
Genes are placed on KEGG's reference pathway by orthology. The organism may not use every step.

## Genes
btf_968: 16S ribosomal RNA [K01977]
btf_52: 23S ribosomal RNA [K01980]
btf_53: 5S ribosomal RNA [K01985]
rpsB (btf_345): 30S ribosomal protein S2 [K02967]
rpsC (btf_444): 30S ribosomal protein S3 [K02982]
rpsD (btf_465): 30S ribosomal protein S4 [K02986]
rpsE (btf_455): 30S ribosomal protein S5 [K02988]
rpsF (btf_1000): 30S ribosomal protein S6 [K02990]
rpsG (btf_435): 30S ribosomal protein S7 [K02992]
rpsH (btf_452): 30S ribosomal protein S8 [K02994]
rpsI (btf_470): 30S ribosomal protein S9 [K02996]
rpsJ (btf_437): 30S ribosomal protein S10 [K02946]
rpsK (btf_464): 30S ribosomal protein S11 [K02948]
rpsL (btf_434): 30S ribosomal protein S12 [K02950]
rpsM (btf_463): 30S ribosomal protein S13 [K02952]
rpsN (btf_451): 30S ribosomal protein S14 [K02954]
rpsO (btf_918): 30S ribosomal protein S15 [K02956]
rpsP (btf_529): 30S ribosomal protein S16 [K02959]
rpsQ (btf_447): 30S ribosomal protein S17 [K02961]
rpsR (btf_9980): 30S ribosomal protein S18 [K02963]
rpsS (btf_442): 30S ribosomal protein S19 [K02965]
rpsT (btf_1579): 30S ribosomal protein S20 [K02968]
rpsU (btf_324): 30S ribosomal protein S21 [K02970]
rplA (btf_941): 50S ribosomal protein L1 [K02863]
rplB (btf_441): 50S ribosomal protein L2 [K02886]
rplC (btf_438): 50S ribosomal protein L3 [K02906]
rplD (btf_439): 50S ribosomal protein L4 [K02926]
rplE (btf_450): 50S ribosomal protein L5 [K02931]
rplF (btf_453): 50S ribosomal protein L6 [K02933]
rplI (btf_504): 50S ribosomal protein L9 [K02939]
rplJ (btf_940): 50S ribosomal protein L10 [K02864]
rplK (btf_942): 50S ribosomal protein L11 [K02867]
rplL (btf_939): 50S ribosomal protein L7/L12 [K02935]
rplM (btf_469): 50S ribosomal protein L13 [K02871]
rplN (btf_448): 50S ribosomal protein L14 [K02874]
rplO (btf_457): 50S ribosomal protein L15 [K02876]
rplP (btf_445): 50S ribosomal protein L16 [K02878]
rplQ (btf_467): 50S ribosomal protein L17 [K02879]
rplR (btf_454): 50S ribosomal protein L18 [K02881]
rplS (btf_313): 50S ribosomal protein L19 [K02884]
rplT (btf_672): 50S ribosomal protein L20 [K02887]
rplU (btf_1203): 50S ribosomal protein L21 [K02888]
rplV (btf_443): 50S ribosomal protein L22 [K02890]
rplW (btf_440): 50S ribosomal protein L23 [K02892]
rplX (btf_449): 50S ribosomal protein L24 [K02895]
btf_1330: 50S ribosomal protein L25 [K02897]
rpmA (btf_1204): 50S ribosomal protein L27 [K02899]
rpmB (btf_1140): 50S ribosomal protein L28 [K02902]
rpmC (btf_446): 50S ribosomal protein L29 [K02904]
rpmD (btf_456): 50S ribosomal protein L30 [K02907]
rpmE (btf_1205): 50S ribosomal protein L31 [K02909]
rpmF (btf_1153): 50S ribosomal protein L32 [K02911]
rpmG (btf_945): 50S ribosomal protein L33 [K02913]
rpmH (btf_997): 50S ribosomal protein L34 [K02914]
rpmI (btf_673): 50S ribosomal protein L35 [K02916]
rpmJ (btf_462): 50S ribosomal protein L36 [K02919]

The pathway described above: Ribosome - Dehalococcoides mccartyi BTF08
KEGG pathway dmc03010
Class: Genetic Information Processing > Translation
